Glycerolipid metabolism in Klebsiella aerogenes
Subsystem of 548.605 (emmamglass/ProbioticsAndWomensHealth), a genome-scale metabolic model of Klebsiella aerogenes. It holds 9 reactions and 17 genes.
The model file names no subsystems; reactions are grouped by the subsystem or pathway that their identifiers have in BiGG, VMH, KEGG or MetaCyc, so a group may be only a fragment of its pathway.
Identifiers like btd:BTI_1121 are KEGG genes, often of other species, which seem to stand in for this genome's matching genes.

- Glyceride + H2O ⇌ Carboxylic acid + H+ + Glycerol in the cytosol. Monoacylglycerol Acylhydrolase (EC 3.1.1.23, 3.1.1.79), encoded by btd:BTI_1121 or tra:Trad_1870 or lie:LIF_A0757.
- ATP + Glycerol ⇌ ADP + H+ + Glycerol-3-phosphate in the cytosol. ATP:glycerol 3-phosphotransferase (EC 2.7.1.30), encoded by loki:Lokiarch_20740 or eae:EAE_13580 or eae:EAE_06510.
- NADP + Glycerol ⇌ NADPH + H+ + D-Glyceraldehyde in the cytosol. Aldose reductase (EC 1.1.1.2, 1.1.1.21, 1.1.1.372), encoded by abo:ABO_2414.
- NAD + Glycerol ⇌ NADH + H+ + Glycerone in the cytosol. Glycerol:Nad+ 2-Oxidoreductase (EC 1.1.1.6), encoded by eae:EAE_07615 or eae:EAE_03845.
- ATP + Glycerone ⇌ ADP + H+ + Glycerone-phosphate in the cytosol. ATP:glycerone phosphotransferase (EC 2.7.1.29), encoded by ecln:ECNIH4_18150.
- Diglucosyl-diacylglycerol + Phosphatidylglycerol ⇌ Glycerophosphoglycoglycerolipid + 1,2-Diacyl-sn-glycerol in the cytosol. Phosphatidylglycerol:Membrane-Derived-Oligosaccharide-D-Glucose Glycerophosphotransferase (EC 2.7.8.20), encoded by emar:D1013_12115.
- 1,2-Diacyl-sn-glycerol + ATP ⇌ ADP + H+ + 1,2-diacyl-sn-glycerol 3-phosphate in the cytosol. ATP:1,2-diacylglycerol 3-phosphotransferase (EC 2.7.1.107), encoded by stea:C0679_12870 or rbs:RHODOSMS8_01807 or eae:EAE_08425 or sde:Sde_0255.
- UDP-glucose + 1,2-Diacyl-sn-glycerol ⇌ Glcbeta1->3acyl2Gro + UDP in the cytosol. UDPglucose:1,2-diacylglycerol 3-D-glucosyltransferase (EC 2.4.1.157, 2.4.1.336), encoded by len:LEP3755_30910.
- 2,3-Di-O-acyl-1-O-(6-O-alpha-D-galactosyl-beta-D-galactosyl)-D- glycerol + H2O ⇌ MGDG + alpha-D-Galactose in the cytosol. Digalactosyl-diacylglycerol galactohydrolase (EC 3.2.1.22), encoded by eae:EAE_08760.

Genes: loki:Lokiarch_20740, eae:EAE_13580, eae:EAE_06510, ecln:ECNIH4_18150, abo:ABO_2414, btd:BTI_1121, tra:Trad_1870, lie:LIF_A0757, eae:EAE_07615, eae:EAE_03845, stea:C0679_12870, rbs:RHODOSMS8_01807, eae:EAE_08425, sde:Sde_0255, len:LEP3755_30910, emar:D1013_12115, eae:EAE_08760